A KEGG organism pathway
Organism: Francisella hispaniensis 3523 (Prokaryotes > Bacteria > other Gammaproteobacteria > Francisella) (part 3 of 5)
Genes are placed on KEGG's reference pathway by orthology. The organism may not use every step.

Reaction sequence 39 (genes listed for only part of it):
8. 3-Deoxy-D-manno-octulosonyl-lipid IV(A) <=> KDO2-lipid IVA. 3-Deoxy-D-manno-octulosonyl-lipid IV(A) + CMP-3-deoxy-D-manno-octulosonate <=> KDO2-lipid IVA + CMP (R05074, EC 2.4.99.13). Catalysed by 3-deoxy-D-manno-octulosonic-acid transferase: FN3523_1536.
9. KDO2-lipid IVA <=> Lauroyl-KDO2-lipid IV(A). Dodecanoyl-[acyl-carrier protein] + KDO2-lipid IVA <=> Lauroyl-KDO2-lipid IV(A) + Acyl-carrier protein (R05146, EC 2.3.1.241). Catalysed by Kdo2-lipid IVA lauroyltransferase/acyltransferase: FN3523_0050, FN3523_0051.
10. Lauroyl-KDO2-lipid IV(A) <=> KDO2-lipid A. Reaction R05075. No gene is listed for this step.

Reaction sequence 40 (genes listed for only part of it):
1. alpha-D-Glucose <=> alpha-D-Glucose 6-phosphate. Reaction R01786 (FN3523_0421, FN3523_0562, FN3523_0563, FN3523_0975), as in step 1 of reaction sequence 29.
2. alpha-D-Glucose 6-phosphate <=> D-Fructose 6-phosphate (R13199, EC 5.3.1.9). Catalysed by glucose-6-phosphate isomerase: FN3523_0612.
3. D-Fructose 6-phosphate <=> D-Fructose 1,6-bisphosphate. Reaction R00756 or R05805. No gene is listed for this step.
4. D-Fructose 1,6-bisphosphate <=> Glycerone phosphate + D-Glyceraldehyde 3-phosphate. Reaction R01068 (FN3523_1393), as in step 7 of reaction sequence 7.
5. Glycerone phosphate <=> D-Glyceraldehyde 3-phosphate. Reaction R01015 (FN3523_1690), as in step 6 of reaction sequence 7.
6. D-Glyceraldehyde 3-phosphate <=> 3-Phospho-D-glyceroyl phosphate. Reaction R01061 (FN3523_1396), as in step 5 of reaction sequence 7.
7. 3-Phospho-D-glyceroyl phosphate <=> 3-Phospho-D-glycerate. Reaction R01512 (FN3523_1395), as in step 4 of reaction sequence 7.
8. 3-Phospho-D-glycerate <=> 2-Phospho-D-glycerate. Reaction R01518 (FN3523_0598), as in step 3 of reaction sequence 7.
9. 2-Phospho-D-glycerate <=> Phosphoenolpyruvate. Reaction R00658 (FN3523_0566), as in step 2 of reaction sequence 7.
10. Phosphoenolpyruvate <=> Pyruvate. ATP + Pyruvate <=> ADP + Phosphoenolpyruvate (R00200, EC 2.7.1.40). Catalysed by pyruvate kinase: FN3523_1394.

Reaction sequence 41 (genes listed for only part of it):
1. L-Glutamate <=> L-Glutamyl-tRNA(Glu). tRNA(Glu) + L-Glutamate + ATP <=> L-Glutamyl-tRNA(Glu) + Diphosphate + AMP (R05578, EC 6.1.1.17). Catalysed by glutamyl-tRNA synthetase: FN3523_0209.
2. L-Glutamyl-tRNA(Glu) <=> (S)-4-Amino-5-oxopentanoate. L-Glutamyl-tRNA(Glu) + NADPH + H+ <=> (S)-4-Amino-5-oxopentanoate + tRNA(Glu) + NADP+ (R04109, EC 1.2.1.70). Catalysed by glutamyl-tRNA reductase: FN3523_1609.
3. (S)-4-Amino-5-oxopentanoate <=> 5-Aminolevulinate. 5-Aminolevulinate <=> (S)-4-Amino-5-oxopentanoate (R02272, EC 5.4.3.8). Catalysed by glutamate-1-semialdehyde 2,1-aminomutase: FN3523_0980.
4. 5-Aminolevulinate <=> Porphobilinogen. 2 5-Aminolevulinate <=> Porphobilinogen + 2 H2O (R00036, EC 4.2.1.24). Catalysed by porphobilinogen synthase: FN3523_1253.
5. Porphobilinogen <=> Hydroxymethylbilane. 4 Porphobilinogen + H2O <=> Hydroxymethylbilane + 4 Ammonia (R00084, EC 2.5.1.61). Catalysed by hydroxymethylbilane synthase: FN3523_0121.
6. Hydroxymethylbilane <=> Uroporphyrinogen III. Hydroxymethylbilane <=> Uroporphyrinogen III + H2O (R03165, EC 4.2.1.75). Catalysed by uroporphyrinogen-III synthase: FN3523_1434.
7. Uroporphyrinogen III <=> Coproporphyrinogen III. Uroporphyrinogen III <=> Coproporphyrinogen III + 4 CO2 (R03197, EC 4.1.1.37). Catalysed by uroporphyrinogen decarboxylase: FN3523_1731.
8. Coproporphyrinogen III <=> Protoporphyrinogen IX. Coproporphyrinogen III + Oxygen <=> Protoporphyrinogen IX + 2 CO2 + 2 H2O (R03220, EC 1.3.3.3). Catalysed by coproporphyrinogen III oxidase: FN3523_1058.
9. Protoporphyrinogen IX <=> Protoporphyrin. Reaction R03222 or R09489 or R12605. No gene is listed for this step.
10. Protoporphyrin <=> Heme. Protoporphyrin + Fe2+ <=> Heme + 2 H+ (R00310, EC 4.98.1.1). Catalysed by protoporphyrin/coproporphyrin ferrochelatase: FN3523_0749.

Reaction sequence 42 (genes listed for only part of it):
1. Acetyl-CoA <=> Pyruvate. Reaction R01196 or R10866. No gene is listed for this step.
2. Pyruvate <=> Phosphoenolpyruvate. ATP + Pyruvate + Orthophosphate <=> AMP + Phosphoenolpyruvate + Diphosphate (R00206, EC 2.7.9.1). Catalysed by pyruvate, orthophosphate dikinase: FN3523_0043.
3. Phosphoenolpyruvate <=> Oxaloacetate. Orthophosphate + Oxaloacetate <=> H2O + Phosphoenolpyruvate + CO2 (R00345, EC 4.1.1.31). Catalysed by phosphoenolpyruvate carboxylase: FN3523_0203.
4. Oxaloacetate <=> (S)-Malate. Reaction R00342 (FN3523_1085), as in step 10 of reaction sequence 3.
5. (S)-Malate <=> Fumarate. Reaction R01082 (FN3523_0313, FN3523_0208), as in step 9 of reaction sequence 3.
6. Fumarate <=> Succinate. Reaction R02164 (FN3523_1696, FN3523_1695, FN3523_1698, FN3523_1697), as in step 8 of reaction sequence 3.
7. Succinate <=> Succinyl-CoA. Reaction R00405 (FN3523_0534, FN3523_0535), as in step 7 of reaction sequence 3.
8. Succinyl-CoA <=> 2-Oxoglutarate. Reaction R01197. No gene is listed for this step.
9. 2-Oxoglutarate <=> Isocitrate. Reaction R00267 (Isocitrate dehydrogenase [NADP]), as in step 3 of reaction sequence 3.
10. Isocitrate <=> cis-Aconitate. Reaction R01900 (FN3523_1684), as in step 2 of reaction sequence 3.
11. cis-Aconitate <=> Citrate. Reaction R01325 (FN3523_1684), as in step 2 of reaction sequence 3.
12. Citrate <=> (3S)-Citryl-CoA. Reaction R01322. No gene is listed for this step.
13. (3S)-Citryl-CoA <=> Oxaloacetate + Acetyl-CoA. Reaction R00354. No gene is listed for this step.

Reaction sequence 43 (genes listed for only part of it):
1. GTP <=> 2,5-Diamino-6-(5-phospho-D-ribosylamino)pyrimidin-4(3H)-one. GTP + 4 H2O <=> Formate + 2,5-Diamino-6-(5-phospho-D-ribosylamino)pyrimidin-4(3H)-one + 2 Orthophosphate (R00425, EC 3.5.4.25). Catalysed by 3,4-dihydroxy 2-butanone 4-phosphate synthase / GTP cyclohydrolase II: FN3523_0096.
2. 2,5-Diamino-6-(5-phospho-D-ribosylamino)pyrimidin-4(3H)-one <=> 5-Amino-6-(5'-phosphoribosylamino)uracil. 2,5-Diamino-6-(5-phospho-D-ribosylamino)pyrimidin-4(3H)-one + H2O <=> 5-Amino-6-(5'-phosphoribosylamino)uracil + Ammonia (R03459, EC 3.5.4.26). Catalysed by diaminohydroxyphosphoribosylaminopyrimidine deaminase / 5-amino-6-(5-phosphoribosylamino)uracil reductase: FN3523_0098.
3. 5-Amino-6-(5'-phosphoribosylamino)uracil <=> 5-Amino-6-(5'-phospho-D-ribitylamino)uracil. 5-Amino-6-(5'-phospho-D-ribitylamino)uracil + NADP+ <=> 5-Amino-6-(5'-phosphoribosylamino)uracil + NADPH + H+ (R03458, EC 1.1.1.193). Catalysed by diaminohydroxyphosphoribosylaminopyrimidine deaminase / 5-amino-6-(5-phosphoribosylamino)uracil reductase: FN3523_0098.
4. 5-Amino-6-(5'-phospho-D-ribitylamino)uracil <=> 5-Amino-6-(1-D-ribitylamino)uracil. Reaction R07280. No gene is listed for this step.
5. New starting compound: D-Ribulose 5-phosphate <=> L-3,4-Dihydroxybutan-2-one 4-phosphate. D-Ribulose 5-phosphate <=> L-3,4-Dihydroxybutan-2-one 4-phosphate + Formate (R07281, EC 4.1.99.12). Catalysed by 3,4-dihydroxy 2-butanone 4-phosphate synthase / GTP cyclohydrolase II: FN3523_0096.
6. 5-Amino-6-(1-D-ribitylamino)uracil + L-3,4-Dihydroxybutan-2-one 4-phosphate <=> 6,7-Dimethyl-8-(D-ribityl)lumazine. 5-Amino-6-(1-D-ribitylamino)uracil + L-3,4-Dihydroxybutan-2-one 4-phosphate <=> 6,7-Dimethyl-8-(D-ribityl)lumazine + 2 H2O + Orthophosphate (R04457, EC 2.5.1.78). Catalysed by 6,7-dimethyl-8-ribityllumazine synthase: FN3523_0095.
7. 6,7-Dimethyl-8-(D-ribityl)lumazine <=> Riboflavin. 2 6,7-Dimethyl-8-(D-ribityl)lumazine <=> Riboflavin + 5-Amino-6-(1-D-ribitylamino)uracil (R00066, EC 2.5.1.9). Catalysed by riboflavin synthase: FN3523_0097.
8. Riboflavin <=> FMN. ATP + Riboflavin <=> ADP + FMN (R00549, EC 2.7.1.26). Catalysed by riboflavin kinase / FMN adenylyltransferase: FN3523_0406.
9. FMN <=> FAD. ATP + FMN <=> Diphosphate + FAD (R00161, EC 2.7.7.2). Catalysed by riboflavin kinase / FMN adenylyltransferase: FN3523_0406.

Reaction sequence 44 (genes listed for only part of it):
1. Chorismate <=> 4-Hydroxybenzoate. 4-Hydroxybenzoate + Pyruvate <=> Chorismate (R01302, EC 4.1.3.40). Catalysed by chorismate lyase: FN3523_0350.
2. 4-Hydroxybenzoate + all-trans-Polyprenyl diphosphate <=> 4-Hydroxy-3-polyprenylbenzoate. all-trans-Polyprenyl diphosphate + 4-Hydroxybenzoate <=> 4-Hydroxy-3-polyprenylbenzoate + Diphosphate (R05000, EC 2.5.1.39). Catalysed by 4-hydroxybenzoate polyprenyltransferase: FN3523_0349.
3. 4-Hydroxy-3-polyprenylbenzoate <=> 2-Polyprenylphenol. Reaction R04985. No gene is listed for this step.
4. 2-Polyprenylphenol <=> 2-Polyprenyl-6-hydroxyphenol. 2-Polyprenylphenol + NADPH + H+ + Oxygen <=> 2-Polyprenyl-6-hydroxyphenol + NADP+ + H2O (R08768, EC 1.14.13.240). Catalysed by 2-polyprenylphenol 6-hydroxylase: FN3523_1304.
5. 2-Polyprenyl-6-hydroxyphenol <=> 2-Polyprenyl-6-methoxyphenol. 2-Polyprenyl-6-hydroxyphenol + S-Adenosyl-L-methionine <=> 2-Polyprenyl-6-methoxyphenol + S-Adenosyl-L-homocysteine (R08769, EC 2.1.1.222). Catalysed by 2-polyprenyl-6-hydroxyphenyl methylase / 3-demethylubiquinone-9 3-methyltransferase: FN3523_0297.
6. 2-Polyprenyl-6-methoxyphenol <=> 2-Methoxy-6-all-trans-polyprenyl-1,4-benzoquinol. 2-Polyprenyl-6-methoxyphenol + Oxygen <=> 2-Methoxy-6-all-trans-polyprenyl-1,4-benzoquinol + H2O (R12658, EC 1.14.13.-). Catalysed by 2-octaprenyl-6-methoxyphenol hydroxylase: FN3523_1305.
7. 2-Methoxy-6-all-trans-polyprenyl-1,4-benzoquinol <=> 5-Methoxy-2-methyl-3-(all-trans-polyprenyl)benzene-1,4-diol. S-Adenosyl-L-methionine + 2-Methoxy-6-all-trans-polyprenyl-1,4-benzoquinol <=> S-Adenosyl-L-homocysteine + 5-Methoxy-2-methyl-3-(all-trans-polyprenyl)benzene-1,4-diol (R09737, EC 2.1.1.201). Catalysed by demethylmenaquinone methyltransferase / 2-methoxy-6-polyprenyl-1,4-benzoquinol methylase: FN3523_0420.
8. 5-Methoxy-2-methyl-3-(all-trans-polyprenyl)benzene-1,4-diol <=> 3-Demethylubiquinol. 5-Methoxy-2-methyl-3-(all-trans-polyprenyl)benzene-1,4-diol + Reduced acceptor + Oxygen <=> 3-Demethylubiquinol + Acceptor + H2O (R12067, EC 1.14.99.60). Catalysed by 3-demethoxyubiquinol 3-hydroxylase: FN3523_1083.
9. 3-Demethylubiquinol <=> Ubiquinol. S-Adenosyl-L-methionine + 3-Demethylubiquinol <=> S-Adenosyl-L-homocysteine + Ubiquinol (R12657, EC 2.1.1.64). Catalysed by 2-polyprenyl-6-hydroxyphenyl methylase / 3-demethylubiquinone-9 3-methyltransferase: FN3523_0297.

Reaction sequence 45 (genes listed for only part of it):
1. D-Glyceraldehyde 3-phosphate + Pyruvate <=> 1-Deoxy-D-xylulose 5-phosphate. Pyruvate + D-Glyceraldehyde 3-phosphate <=> 1-Deoxy-D-xylulose 5-phosphate + CO2 (R05636, EC 2.2.1.7). Catalysed by 1-deoxy-D-xylulose-5-phosphate synthase: FN3523_0881.
2. 1-Deoxy-D-xylulose 5-phosphate <=> 2-C-Methyl-D-erythritol 4-phosphate. 2-C-Methyl-D-erythritol 4-phosphate + NADP+ <=> 1-Deoxy-D-xylulose 5-phosphate + NADPH + H+ (R05688, EC 1.1.1.267). Catalysed by 1-deoxy-D-xylulose-5-phosphate reductoisomerase: FN3523_1549.
3. 2-C-Methyl-D-erythritol 4-phosphate <=> 4-(Cytidine 5'-diphospho)-2-C-methyl-D-erythritol. 2-C-Methyl-D-erythritol 4-phosphate + CTP <=> 4-(Cytidine 5'-diphospho)-2-C-methyl-D-erythritol + Diphosphate (R05633, EC 2.7.7.60). Catalysed by 2-C-methyl-D-erythritol 4-phosphate cytidylyltransferase: FN3523_0568.
4. 4-(Cytidine 5'-diphospho)-2-C-methyl-D-erythritol <=> 2-Phospho-4-(cytidine 5'-diphospho)-2-C-methyl-D-erythritol. 4-(Cytidine 5'-diphospho)-2-C-methyl-D-erythritol + ATP <=> 2-Phospho-4-(cytidine 5'-diphospho)-2-C-methyl-D-erythritol + ADP (R05634, EC 2.7.1.148). Catalysed by 4-diphosphocytidyl-2-C-methyl-D-erythritol kinase: FN3523_0132.
5. 2-Phospho-4-(cytidine 5'-diphospho)-2-C-methyl-D-erythritol <=> 2-C-Methyl-D-erythritol 2,4-cyclodiphosphate. 2-Phospho-4-(cytidine 5'-diphospho)-2-C-methyl-D-erythritol <=> 2-C-Methyl-D-erythritol 2,4-cyclodiphosphate + CMP (R05637, EC 4.6.1.12). Catalysed by 2-C-methyl-D-erythritol 2,4-cyclodiphosphate synthase: FN3523_0759.
6. 2-C-Methyl-D-erythritol 2,4-cyclodiphosphate <=> 1-Hydroxy-2-methyl-2-butenyl 4-diphosphate. 2-C-Methyl-D-erythritol 2,4-cyclodiphosphate + 2 Reduced ferredoxin <=> 1-Hydroxy-2-methyl-2-butenyl 4-diphosphate + H2O + 2 Oxidized ferredoxin (R08689, EC 1.17.7.1). Catalysed by (E)-4-hydroxy-3-methylbut-2-enyl-diphosphate synthase: FN3523_0798. Alternatively: 1-Hydroxy-2-methyl-2-butenyl 4-diphosphate + H2O + Oxidized flavodoxin <=> 2-C-Methyl-D-erythritol 2,4-cyclodiphosphate + Reduced flavodoxin (R10859, EC 1.17.7.3). Catalysed by (E)-4-hydroxy-3-methylbut-2-enyl-diphosphate synthase: FN3523_0798.
7. 1-Hydroxy-2-methyl-2-butenyl 4-diphosphate <=> Isopentenyl diphosphate. 1-Hydroxy-2-methyl-2-butenyl 4-diphosphate + 2 Reduced ferredoxin + 2 H+ <=> Isopentenyl diphosphate + 2 Oxidized ferredoxin + H2O (R05884, EC 1.17.7.4). Catalysed by 4-hydroxy-3-methylbut-2-en-1-yl diphosphate reductase: FN3523_0325.
8. Isopentenyl diphosphate <=> Dimethylallyl diphosphate. Reaction R01123. No gene is listed for this step.

Reaction sequence 46 (genes listed for only part of it):
1. L-Aspartate <=> 4-Phospho-L-aspartate. Reaction R00480 (FN3523_1797, FN3523_0484), as in step 1 of reaction sequence 11.
2. 4-Phospho-L-aspartate <=> L-Aspartate 4-semialdehyde. Reaction R02291 (FN3523_0483), as in step 2 of reaction sequence 11.
3. L-Aspartate 4-semialdehyde <=> (2S,4S)-4-Hydroxy-2,3,4,5-tetrahydrodipicolinate. L-Aspartate 4-semialdehyde + Pyruvate <=> (2S,4S)-4-Hydroxy-2,3,4,5-tetrahydrodipicolinate + H2O (R10147, EC 4.3.3.7). Catalysed by 4-hydroxy-tetrahydrodipicolinate synthase: FN3523_1795.
4. (2S,4S)-4-Hydroxy-2,3,4,5-tetrahydrodipicolinate <=> 2,3,4,5-Tetrahydrodipicolinate. 2,3,4,5-Tetrahydrodipicolinate + NAD+ + H2O <=> (2S,4S)-4-Hydroxy-2,3,4,5-tetrahydrodipicolinate + NADH + H+ (R04198, EC 1.17.1.8). Catalysed by 4-hydroxy-tetrahydrodipicolinate reductase: FN3523_1796. Alternatively: 2,3,4,5-Tetrahydrodipicolinate + NADP+ + H2O <=> (2S,4S)-4-Hydroxy-2,3,4,5-tetrahydrodipicolinate + NADPH + H+ (R04199, EC 1.17.1.8). Catalysed by 4-hydroxy-tetrahydrodipicolinate reductase: FN3523_1796.
5. 2,3,4,5-Tetrahydrodipicolinate <=> N-Succinyl-2-L-amino-6-oxoheptanedioate. Succinyl-CoA + 2,3,4,5-Tetrahydrodipicolinate + H2O <=> CoA + N-Succinyl-2-L-amino-6-oxoheptanedioate (R04365, EC 2.3.1.117). Catalysed by 2,3,4,5-tetrahydropyridine-2,6-dicarboxylate N-succinyltransferase: FN3523_1794.
6. N-Succinyl-2-L-amino-6-oxoheptanedioate <=> N-Succinyl-LL-2,6-diaminoheptanedioate. Reaction R04475. No gene is listed for this step.
7. N-Succinyl-LL-2,6-diaminoheptanedioate <=> LL-2,6-Diaminoheptanedioate. Reaction R02734. No gene is listed for this step.
8. LL-2,6-Diaminoheptanedioate <=> meso-2,6-Diaminoheptanedioate. Reaction R02735. No gene is listed for this step.
9. meso-2,6-Diaminoheptanedioate <=> L-Lysine. meso-2,6-Diaminoheptanedioate <=> L-Lysine + CO2 (R00451, EC 4.1.1.20). Catalysed by diaminopimelate decarboxylase: FN3523_0708, FN3523_1593, FN3523_1793.

Reaction sequence 47:
1. L-Glutamine <=> Carbamoyl phosphate. 2 ATP + L-Glutamine + HCO3- + H2O <=> 2 ADP + Orthophosphate + L-Glutamate + Carbamoyl phosphate (R00575, EC 6.3.5.5). Catalysed by carbamoyl-phosphate synthase large subunit: FN3523_0021; carbamoyl-phosphate synthase small subunit: FN3523_0022.
2. Carbamoyl phosphate <=> N-Carbamoyl-L-aspartate. Carbamoyl phosphate + L-Aspartate <=> Orthophosphate + N-Carbamoyl-L-aspartate (R01397, EC 2.1.3.2). Catalysed by aspartate carbamoyltransferase catalytic subunit: FN3523_0020.
3. N-Carbamoyl-L-aspartate <=> (S)-Dihydroorotate. (S)-Dihydroorotate + H2O <=> N-Carbamoyl-L-aspartate (R01993, EC 3.5.2.3). Catalysed by dihydroorotase: FN3523_0025.
4. (S)-Dihydroorotate <=> Orotate. (S)-Dihydroorotate + Quinone <=> Orotate + Hydroquinone (R01868, EC 1.3.5.2). Catalysed by dihydroorotate dehydrogenase: FN3523_0033.
5. Orotate + 5-Phospho-alpha-D-ribose 1-diphosphate <=> Orotidine 5'-phosphate. Orotidine 5'-phosphate + Diphosphate <=> Orotate + 5-Phospho-alpha-D-ribose 1-diphosphate (R01870, EC 2.4.2.10). Catalysed by orotate phosphoribosyltransferase: FN3523_0495.
6. Orotidine 5'-phosphate <=> UMP. Orotidine 5'-phosphate <=> UMP + CO2 (R00965, EC 4.1.1.23). Catalysed by orotidine-5'-phosphate decarboxylase: FN3523_0032.

Reaction sequence 48:
1. L-Aspartate <=> Iminoaspartate. L-Aspartate + Oxygen <=> Iminoaspartate + Hydrogen peroxide (R00481, EC 1.4.3.16). Catalysed by L-aspartate oxidase: FN3523_0645.
2. Iminoaspartate <=> Quinolinate. Quinolinate + 2 H2O + Orthophosphate <=> Iminoaspartate + Glycerone phosphate (R04292, EC 2.5.1.72). Catalysed by quinolinate synthase: FN3523_0643.
3. Quinolinate <=> Nicotinate D-ribonucleotide. Nicotinate D-ribonucleotide + Diphosphate + CO2 <=> Quinolinate + 5-Phospho-alpha-D-ribose 1-diphosphate (R03348, EC 2.4.2.19). Catalysed by nicotinate-nucleotide pyrophosphorylase (carboxylating): FN3523_0644.
4. Nicotinate D-ribonucleotide <=> Deamino-NAD+. ATP + Nicotinate D-ribonucleotide <=> Diphosphate + Deamino-NAD+ (R03005, EC 2.7.7.1). Catalysed by bifunctional NMN adenylyltransferase/nudix hydrolase: FN3523_0438.
5. Deamino-NAD+ <=> NAD+. ATP + Deamino-NAD+ + Ammonia <=> AMP + Diphosphate + NAD+ (R00189, EC 6.3.1.5). Catalysed by NAD+ synthase: FN3523_1348.

Reaction sequence 49:
1. L-Valine <=> 3-Methyl-2-oxobutanoic acid. Reaction R01214 (FN3523_0042), as in step 5 of reaction sequence 4.
2. 3-Methyl-2-oxobutanoic acid <=> 2-Dehydropantoate. 5,10-Methylenetetrahydrofolate + 3-Methyl-2-oxobutanoic acid + H2O <=> Tetrahydrofolate + 2-Dehydropantoate (R01226, EC 2.1.2.11). Catalysed by 3-methyl-2-oxobutanoate hydroxymethyltransferase: FN3523_1416.
3. 2-Dehydropantoate <=> (R)-Pantoate. (R)-Pantoate + NADP+ <=> 2-Dehydropantoate + NADPH + H+ (R02472, EC 1.1.1.169). Catalysed by 2-dehydropantoate 2-reductase: FN3523_1415.
4. New starting compound: L-Aspartate <=> beta-Alanine. L-Aspartate <=> beta-Alanine + CO2 (R00489, EC 4.1.1.11, 4.1.1.15). Catalysed by aspartate 1-decarboxylase: FN3523_1418; glutamate decarboxylase: FN3523_1773.
5. (R)-Pantoate + beta-Alanine <=> Pantothenate. ATP + (R)-Pantoate + beta-Alanine <=> AMP + Diphosphate + Pantothenate (R02473, EC 6.3.2.1). Catalysed by pantoate--beta-alanine ligase: FN3523_1417.

Reaction sequence 50 (genes listed for only part of it):
1. Glycine + NAD+ <=> ADP-5-ethyl-4-methylthiazole-2-carboxylate. Reaction R10685. No gene is listed for this step.
2. ADP-5-ethyl-4-methylthiazole-2-carboxylate <=> 2-(2-Carboxy-4-methylthiazol-5-yl)ethyl phosphate. Reaction R10711. No gene is listed for this step.
3. New starting compound: Aminoimidazole ribotide <=> 4-Amino-2-methyl-5-(phosphooxymethyl)pyrimidine. Aminoimidazole ribotide + S-Adenosyl-L-methionine <=> 4-Amino-2-methyl-5-(phosphooxymethyl)pyrimidine + 5'-Deoxyadenosine + L-Methionine + Formate + CO (R03472, EC 4.1.99.17). Catalysed by phosphomethylpyrimidine synthase: FN3523_1217.
4. 4-Amino-2-methyl-5-(phosphooxymethyl)pyrimidine <=> 4-Amino-5-hydroxymethyl-2-methylpyrimidine diphosphate. ATP + 4-Amino-2-methyl-5-(phosphooxymethyl)pyrimidine <=> ADP + 4-Amino-5-hydroxymethyl-2-methylpyrimidine diphosphate (R04509, EC 2.7.4.7). Catalysed by hydroxymethylpyrimidine kinase / phosphomethylpyrimidine kinase / thiamine-phosphate diphosphorylase: FN3523_1213.
5. 4-Amino-5-hydroxymethyl-2-methylpyrimidine diphosphate + 2-(2-Carboxy-4-methylthiazol-5-yl)ethyl phosphate <=> Thiamin monophosphate. 4-Amino-5-hydroxymethyl-2-methylpyrimidine diphosphate + 2-(2-Carboxy-4-methylthiazol-5-yl)ethyl phosphate <=> Thiamin monophosphate + Diphosphate + CO2 (R10712, EC 2.5.1.3). Catalysed by hydroxymethylpyrimidine kinase / phosphomethylpyrimidine kinase / thiamine-phosphate diphosphorylase: FN3523_1213.
6. Thiamin monophosphate <=> Thiamine. Thiamin monophosphate + H2O <=> Thiamine + Orthophosphate (R02135, EC 3.1.3.100). Catalysed by ribosome biogenesis GTPase / thiamine phosphate phosphatase: FN3523_0516.
7. Thiamine <=> Thiamin diphosphate. ATP + Thiamine <=> AMP + Thiamin diphosphate (R00619, EC 2.7.6.2). Catalysed by thiamine pyrophosphokinase: FN3523_0611.

Reaction sequence 51:
1. Chorismate <=> Prephenate (R01715, EC 5.4.99.5). Catalysed by chorismate mutase: FN3523_0030; chorismate mutase: FN3523_0326; chorismate mutase / prephenate dehydrogenase: FN3523_0034.
2. Prephenate <=> Phenylpyruvate. Prephenate <=> Phenylpyruvate + H2O + CO2 (R01373, EC 4.2.1.51, 4.2.1.91). Catalysed by cyclohexadienyl dehydratase: FN3523_0175; prephenate dehydratase: FN3523_1131.
3. Phenylpyruvate <=> L-Phenylalanine. L-Phenylalanine + 2-Oxoglutarate <=> Phenylpyruvate + L-Glutamate (R00694, EC 2.6.1.1). Catalysed by aspartate aminotransferase: FN3523_0375, FN3523_1181, FN3523_1792.

Reaction sequence 52:
1. Chorismate <=> Prephenate. Reaction R01715 (FN3523_0030, FN3523_0326, FN3523_0034), as in step 1 of reaction sequence 51.
2. Prephenate <=> 3-(4-Hydroxyphenyl)pyruvate. Prephenate + NAD+ <=> 3-(4-Hydroxyphenyl)pyruvate + CO2 + NADH + H+ (R01728, EC 1.3.1.12). Catalysed by chorismate mutase / prephenate dehydrogenase: FN3523_0034.
3. 3-(4-Hydroxyphenyl)pyruvate <=> L-Tyrosine. L-Tyrosine + 2-Oxoglutarate <=> 3-(4-Hydroxyphenyl)pyruvate + L-Glutamate (R00734, EC 2.6.1.1). Catalysed by aspartate aminotransferase: FN3523_0375, FN3523_1181, FN3523_1792.

Reaction sequence 53 (genes listed for only part of it):
1. L-Glutamate <=> 4-Aminobutanoate. L-Glutamate <=> 4-Aminobutanoate + CO2 (R00261, EC 4.1.1.15). Catalysed by glutamate decarboxylase: FN3523_1773.
2. 4-Aminobutanoate <=> Succinate semialdehyde. Reaction R01648 or R10178. No gene is listed for this step.
3. Succinate semialdehyde <=> Succinate. Succinate semialdehyde + NAD+ + H2O <=> Succinate + NADH + H+ (R00713, EC 1.2.1.16). Catalysed by succinate-semialdehyde dehydrogenase / glutarate-semialdehyde dehydrogenase: FN3523_0112. Alternatively: Succinate semialdehyde + NADP+ + H2O <=> Succinate + NADPH + H+ (R00714, EC 1.2.1.16, 1.2.1.79). Catalysed by succinate-semialdehyde dehydrogenase / glutarate-semialdehyde dehydrogenase: FN3523_0112.

Reaction sequence 54 (genes listed for only part of it):
1. L-Arginine <=> Agmatine. L-Arginine <=> Agmatine + CO2 (R00566, EC 4.1.1.19). Catalysed by arginine decarboxylase: FN3523_0491.
2. Agmatine <=> Putrescine. Reaction R01157. No gene is listed for this step.
3. New starting compound: S-Adenosyl-L-methionine <=> S-Adenosylmethioninamine. S-Adenosyl-L-methionine + H+ <=> S-Adenosylmethioninamine + CO2 (R00178, EC 4.1.1.50). Catalysed by S-adenosylmethionine decarboxylase: FN3523_0489.
4. S-Adenosylmethioninamine + Putrescine <=> Spermidine. S-Adenosylmethioninamine + Putrescine <=> 5'-Methylthioadenosine + Spermidine (R01920, EC 2.5.1.16). Catalysed by spermidine synthase: FN3523_0490.

Reaction sequence 55 (genes listed for only part of it):
1. Tetrahydrofolate <=> 5,10-Methylenetetrahydrofolate. 5,10-Methylenetetrahydrofolate + Glycine + H2O <=> Tetrahydrofolate + L-Serine (R00945, EC 2.1.2.1). Catalysed by glycine hydroxymethyltransferase: FN3523_1328.
2. 5,10-Methylenetetrahydrofolate <=> 5,10-Methenyltetrahydrofolate. 5,10-Methylenetetrahydrofolate + NADP+ <=> 5,10-Methenyltetrahydrofolate + NADPH (R01220, EC 1.5.1.5). Catalysed by methylenetetrahydrofolate dehydrogenase (NADP+) / methenyltetrahydrofolate cyclohydrolase: FN3523_0382.
3. 5,10-Methenyltetrahydrofolate <=> 10-Formyltetrahydrofolate. 5,10-Methenyltetrahydrofolate + H2O <=> 10-Formyltetrahydrofolate + H+ (R01655, EC 3.5.4.9). Catalysed by methylenetetrahydrofolate dehydrogenase (NADP+) / methenyltetrahydrofolate cyclohydrolase: FN3523_0382.
4. 10-Formyltetrahydrofolate <=> Tetrahydrofolate. Reaction R00943. No gene is listed for this step.

Reaction sequence 56 (genes listed for only part of it):
1. Pyruvate <=> (R)-2-Methylmalate. Reaction R07399. No gene is listed for this step.
2. (R)-2-Methylmalate <=> 2-Methylmaleate. (R)-2-Methylmalate <=> 2-Methylmaleate + H2O (R03896, EC 4.2.1.35). Catalysed by 3-isopropylmalate/(R)-2-methylmalate dehydratase large subunit: FN3523_0040; 3-isopropylmalate/(R)-2-methylmalate dehydratase small subunit: FN3523_0039.
3. 2-Methylmaleate <=> D-erythro-3-Methylmalate. 2-Methylmaleate + H2O <=> D-erythro-3-Methylmalate (R03898, EC 4.2.1.35). Catalysed by 3-isopropylmalate/(R)-2-methylmalate dehydratase large subunit: FN3523_0040; 3-isopropylmalate/(R)-2-methylmalate dehydratase small subunit: FN3523_0039.
4. D-erythro-3-Methylmalate <=> 2-Oxobutanoate. 2-Oxobutanoate + CO2 + NADH + H+ <=> D-erythro-3-Methylmalate + NAD+ (R00994, EC 1.1.1.85). Catalysed by 3-isopropylmalate dehydrogenase: FN3523_0038.

Reaction sequence 57 (genes listed for only part of it):
1. 5-(2-Hydroxyethyl)-4-methylthiazole <=> 4-Methyl-5-(2-phosphooxyethyl)thiazole. Reaction R04448. No gene is listed for this step.
2. New starting compound: 4-Amino-5-hydroxymethyl-2-methylpyrimidine <=> 4-Amino-2-methyl-5-(phosphooxymethyl)pyrimidine. ATP + 4-Amino-5-hydroxymethyl-2-methylpyrimidine <=> ADP + 4-Amino-2-methyl-5-(phosphooxymethyl)pyrimidine (R03471, EC 2.7.1.49). Catalysed by hydroxymethylpyrimidine kinase / phosphomethylpyrimidine kinase / thiamine-phosphate diphosphorylase: FN3523_1213.
3. 4-Amino-2-methyl-5-(phosphooxymethyl)pyrimidine <=> 4-Amino-5-hydroxymethyl-2-methylpyrimidine diphosphate. Reaction R04509 (FN3523_1213), as in step 4 of reaction sequence 50.
4. 4-Amino-5-hydroxymethyl-2-methylpyrimidine diphosphate + 4-Methyl-5-(2-phosphooxyethyl)thiazole <=> Thiamin monophosphate. 4-Amino-5-hydroxymethyl-2-methylpyrimidine diphosphate + 4-Methyl-5-(2-phosphooxyethyl)thiazole <=> Diphosphate + Thiamin monophosphate (R03223, EC 2.5.1.3). Catalysed by hydroxymethylpyrimidine kinase / phosphomethylpyrimidine kinase / thiamine-phosphate diphosphorylase: FN3523_1213.

Reaction sequence 58 (genes listed for only part of it):
1. Ammonia <=> L-Glutamine. ATP + L-Glutamate + Ammonia <=> ADP + Orthophosphate + L-Glutamine (R00253, EC 6.3.1.2). Catalysed by glutamine synthetase: FN3523_0157.
2. L-Glutamine <=> Carbamoyl phosphate. Reaction R00575 (FN3523_0021, FN3523_0022), as in step 1 of reaction sequence 47.
3. Carbamoyl phosphate <=> L-Citrulline. Reaction R01398. No gene is listed for this step.
4. L-Citrulline <=> N-(L-Arginino)succinate. Reaction R01954. No gene is listed for this step.
5. N-(L-Arginino)succinate <=> L-Arginine. Reaction R01086. No gene is listed for this step.
6. L-Arginine <=> CO2 + Ammonia. L-Arginine + 2 H2O <=> L-Ornithine + CO2 + 2 Ammonia (R13308, EC 3.5.3.27). Catalysed by arginine dihydrolase: FN3523_0932.

Reaction sequence 59 (genes listed for only part of it):
1. Dimethylallyl diphosphate + Isopentenyl diphosphate <=> Geranyl diphosphate. Dimethylallyl diphosphate + Isopentenyl diphosphate <=> Diphosphate + Geranyl diphosphate (R01658, EC 2.5.1.1). Catalysed by farnesyl diphosphate synthase: FN3523_1537.
2. Geranyl diphosphate + Isopentenyl diphosphate <=> trans,trans-Farnesyl diphosphate. Geranyl diphosphate + Isopentenyl diphosphate <=> Diphosphate + trans,trans-Farnesyl diphosphate (R02003, EC 2.5.1.10). Catalysed by farnesyl diphosphate synthase: FN3523_1537.
3. trans,trans-Farnesyl diphosphate + Isopentenyl diphosphate <=> Geranylgeranyl diphosphate. Reaction R02061. No gene is listed for this step.

Reaction sequence 60 (genes listed for only part of it):
1. L-Methionine <=> S-Adenosyl-L-methionine. Orthophosphate + Diphosphate + S-Adenosyl-L-methionine <=> ATP + L-Methionine + H2O (R00177, EC 2.5.1.6). Catalysed by S-adenosylmethionine synthetase: FN3523_1627.
2. S-Adenosyl-L-methionine <=> S-Adenosyl-L-homocysteine. Reaction R04858. No gene is listed for this step.
3. S-Adenosyl-L-homocysteine <=> L-Homocysteine. Reaction R00192. No gene is listed for this step.
4. L-Serine + L-Homocysteine <=> L-Cystathionine. L-Serine + L-Homocysteine <=> L-Cystathionine + H2O (R01290, EC 4.2.1.22). Catalysed by cystathionine beta-synthase: FN3523_0707.

Reaction sequence 61 (genes listed for only part of it):
1. D-Glucose 1-phosphate <=> dTDP-glucose. dTTP + D-Glucose 1-phosphate <=> Diphosphate + dTDP-glucose (R02328, EC 2.7.7.24). Catalysed by glucose-1-phosphate thymidylyltransferase: FN3523_1478.
2. dTDP-glucose <=> dTDP-4-oxo-6-deoxy-D-glucose. dTDP-glucose <=> dTDP-4-oxo-6-deoxy-D-glucose + H2O (R06513, EC 4.2.1.46). Catalysed by dTDP-glucose 4,6-dehydratase: FN3523_1477.
3. dTDP-4-oxo-6-deoxy-D-glucose <=> dTDP-4-dehydro-beta-L-rhamnose. Reaction R06514. No gene is listed for this step.
4. dTDP-4-dehydro-beta-L-rhamnose <=> dTDP-L-rhamnose. Reaction R02777. No gene is listed for this step.

Further reactions:
* 3-Oxo-OPC8-CoA <=> OPC6-CoA. OPC6-CoA + Acetyl-CoA <=> CoA + 3-Oxo-OPC8-CoA (R07891, EC 2.3.1.16). Catalysed by acetyl-CoA acyltransferase: FN3523_1505.
* 3-Oxo-OPC6-CoA <=> OPC4-CoA. OPC4-CoA + Acetyl-CoA <=> CoA + 3-Oxo-OPC6-CoA (R07895, EC 2.3.1.16). Catalysed by acetyl-CoA acyltransferase: FN3523_1505.
* 3-Oxo-OPC4-CoA <=> (+)-7-Isojasmonic acid CoA. (+)-7-Isojasmonic acid CoA + Acetyl-CoA <=> CoA + 3-Oxo-OPC4-CoA (R07899, EC 2.3.1.16). Catalysed by acetyl-CoA acyltransferase: FN3523_1505.
* 2-Oxoglutarate <=> L-Glutamate. L-Glutamate + NADP+ + H2O <=> 2-Oxoglutarate + Ammonia + NADPH + H+ (R00248, EC 1.4.1.4). Catalysed by glutamate dehydrogenase (NADP+): FN3523_1595.
* D-Erythrose 4-phosphate + Glycerone phosphate <=> Sedoheptulose 1,7-bisphosphate. Sedoheptulose 1,7-bisphosphate <=> Glycerone phosphate + D-Erythrose 4-phosphate (R01829, EC 4.1.2.13). Catalysed by fructose-bisphosphate aldolase, class II: FN3523_1393.
* 5'-Methylthioadenosine <=> 5-Methylthio-D-ribose. 5'-Methylthioadenosine + H2O <=> Adenine + 5-Methylthio-D-ribose (R01401, EC 3.2.2.9). Catalysed by adenosylhomocysteine/aminodeoxyfutalosine nucleosidase: FN3523_0448.
* 5'-Methylthioadenosine <=> S-Methyl-5-thio-D-ribose 1-phosphate. 5'-Methylthioadenosine + Orthophosphate <=> Adenine + S-Methyl-5-thio-D-ribose 1-phosphate (R01402, EC 2.4.2.28). Catalysed by purine-nucleoside/S-methyl-5'-thioadenosine phosphorylase / adenosine deaminase: FN3523_0799.
* 5-Oxopentanoate <=> Glutarate. 5-Oxopentanoate + NAD+ + H2O <=> Glutarate + NADH + H+ (R02401, EC 1.2.1.20). Catalysed by succinate-semialdehyde dehydrogenase / glutarate-semialdehyde dehydrogenase: FN3523_0112.
* L-2-Aminoadipate 6-semialdehyde <=> L-2-Aminoadipate (R13037). Catalysed by L-aminoadipate-semialdehyde dehydrogenase: FN3523_1068.
* alpha-D-Glucose 6-phosphate <=> beta-D-Glucose 6-phosphate (R02739, EC 5.3.1.9). Catalysed by glucose-6-phosphate isomerase: FN3523_0612.
* 2-Phosphoglycolate <=> Glycolate. 2-Phosphoglycolate + H2O <=> Glycolate + Orthophosphate (R01334, EC 3.1.3.18). Catalysed by phosphoglycolate phosphatase: FN3523_0523.
* Uridine <=> alpha-D-Ribose 1-phosphate. Uridine + Orthophosphate <=> Uracil + alpha-D-Ribose 1-phosphate (R01876, EC 2.4.2.3). Catalysed by uridine phosphorylase: FN3523_0601.

This pathway is Metabolic pathways - Francisella hispaniensis 3523.
KEGG pathway fcn01100
